One subsystem of modelPP_Glucoseoxidase (edkerk/pcSecYeastSpecies), a genome-scale metabolic model of Komagataella phaffii GS115: 6212 reactions and 186 genes (part 18 of 31).
The model file names no subsystems; reactions are grouped by the subsystem or pathway that their identifiers have in BiGG, VMH, KEGG or MetaCyc, so a group may be only a fragment of its pathway.

- PAS_chr3_0198_mature_COPI_G1 [cytoplasm] -> PAS_chr3_0198_mature [endoplasmic reticulum]. PAS chr3 0198 mature GLER COPI uncoating and fission Rer1p Ret2p Cop1p Sec27p Sec21p Bet1p, no gene assigned.
- PAS_chr3_0198_mature [endoplasmic reticulum] -> PAS_chr3_0198_folding [endoplasmic reticulum membrane]. PAS_chr3_0198_mature_GLER3_final demand, no gene assigned.
- PAS_chr3_0198_folding [endoplasmic reticulum membrane] -> DEDOLPP_no_1_fwd_complex [cytoplasm]. DEDOLPP_no_1_fwd_complex_formation, no gene assigned.
- PAS_chr3_0198_folding [endoplasmic reticulum membrane] -> LPP_PP_no_2_fwd_complex [cytoplasm]. LPP_PP_no_2_fwd_complex_formation, no gene assigned.
- PAS_chr3_0198_folding [endoplasmic reticulum membrane] -> DAGPYP_PP_no_2_fwd_complex [cytoplasm]. DAGPYP_PP_no_2_fwd_complex_formation, no gene assigned.
- 10 H2O [cytoplasm] + 10 ATP [cytoplasm] + PAS_chr3_0215_translocate_3 [cytoplasm] -> 10 H+ [cytoplasm] + 10 Phosphate [cytoplasm] + 10 ADP [cytoplasm] + PAS_chr3_0215 [endoplasmic reticulum]. PAS_chr3_0215_Post_translation_PSTA_sec_BIP_NEFS_complex, no gene assigned.
- H2O [cytoplasm] + PAS_chr3_0215_translocate_3 [cytoplasm] -> PAS_chr3_0215 [endoplasmic reticulum] + PAS_chr3_0215_sp [endoplasmic reticulum]. PAS_chr3_0215_Signal peptidase, no gene assigned.
- PAS_chr3_0215_sp [endoplasmic reticulum] -> PAS_chr3_0215_sp [cytoplasm]. PAS_chr3_0215_export sp to cytosol, no gene assigned.
- 8 Ubiquitin_for_Transfer [cytoplasm] + PAS_chr3_0215_misf_G5 [endoplasmic reticulum] -> 8 Ubiquitin [cytoplasm] + PAS_chr3_0215_misf_G6 [cytoplasm]. PAS_chr3_0215_Survaliancecplx formation of misfoled protein_Yos9p_Hrd1p_Hrd3p, no gene assigned.
- PAS_chr3_0215_COP_coated [endoplasmic reticulum] -> PAS_chr3_0215_COP_coated [cytoplasm]. PAS_chr3_0215_COPII_common_ERGLA_Sec12p_Sar1p_Sec23p_Sec24p_Erv29p COPII formation, no gene assigned.
- H2O [cytoplasm] + GTP [cytoplasm] + PAS_chr3_0215_COP_coated [cytoplasm] -> H+ [cytoplasm] + Phosphate [cytoplasm] + GDP [cytoplasm] + PAS_chr3_0215 [Golgi]. PAS_chr3_0215_COPII_common_ERGLA_Ypt1p_Uso1p_bug1p_Bet3p_Bet5p_Trs20p_Trs23p_Trs31p_Trs33p COPII fusion, no gene assigned.
- PAS_chr3_0215_mature [Golgi] -> PAS_chr3_0215_folding [Golgi membrane]. PAS chr3 0215 mature transportFromGolgiToOthercompartment, no gene assigned.
- PAS_chr3_0215_folding [Golgi membrane] -> OPMT1_no_6_fwd_complex [cytoplasm]. OPMT1_no_6_fwd_complex_formation, no gene assigned.
- PAS_chr3_0215_folding [Golgi membrane] -> OPMT2_no_6_fwd_complex [cytoplasm]. OPMT2_no_6_fwd_complex_formation, no gene assigned.
- 12 H2O [cytoplasm] + 12 ATP [cytoplasm] + PAS_chr3_0218_translocate_3 [cytoplasm] -> 12 H+ [cytoplasm] + 12 Phosphate [cytoplasm] + 12 ADP [cytoplasm] + PAS_chr3_0218 [endoplasmic reticulum]. PAS_chr3_0218_Post_translation_PSTA_sec_BIP_NEFS_complex, no gene assigned.
- H2O [cytoplasm] + PAS_chr3_0218_translocate_3 [cytoplasm] -> PAS_chr3_0218 [endoplasmic reticulum] + PAS_chr3_0218_sp [endoplasmic reticulum]. PAS_chr3_0218_Signal peptidase, no gene assigned.
- PAS_chr3_0218_sp [endoplasmic reticulum] -> PAS_chr3_0218_sp [cytoplasm]. PAS_chr3_0218_export sp to cytosol, no gene assigned.
- 8 Ubiquitin_for_Transfer [cytoplasm] + PAS_chr3_0218_misf_G5 [endoplasmic reticulum] -> 8 Ubiquitin [cytoplasm] + PAS_chr3_0218_misf_G6 [cytoplasm]. PAS_chr3_0218_ERADM_sec_Sbh1p_Sss1p_Ssh1p_Cdc48p_Ubx2p_Ufd1p_Npl4p_complex, no gene assigned.
- PAS_chr3_0218_COP_coated [endoplasmic reticulum] -> PAS_chr3_0218_COP_coated [cytoplasm]. PAS_chr3_0218_COPII_common_ERGLA_Sec12p_Sar1p_Sec23p_Sec24p_Erv29p COPII formation, no gene assigned.
- H2O [cytoplasm] + GTP [cytoplasm] + PAS_chr3_0218_COP_coated [cytoplasm] -> H+ [cytoplasm] + Phosphate [cytoplasm] + GDP [cytoplasm] + PAS_chr3_0218 [Golgi]. PAS_chr3_0218_COPII_common_ERGLA_Ypt1p_Uso1p_bug1p_Bet3p_Bet5p_Trs20p_Trs23p_Trs31p_Trs33p COPII fusion, no gene assigned.
- 2 H2O [cytoplasm] + 2 GTP [cytoplasm] + PAS_chr3_0218_mature [Golgi] -> 2 H+ [cytoplasm] + 2 Phosphate [cytoplasm] + 2 GDP [cytoplasm] + PAS_chr3_0218_mature_COPI_G1 [cytoplasm]. PAS chr3 0218 mature GLER COPI formation Arf1p Gea2p Rer1p Erd2p Cop1p Sec26p Sec27p Sec21p Ret2p Sec28p Ret3p, no gene assigned.
- PAS_chr3_0218_mature_COPI_G1 [cytoplasm] -> PAS_chr3_0218_mature [endoplasmic reticulum]. PAS chr3 0218 mature GLER COPI uncoating and fission Rer1p Ret2p Cop1p Sec27p Sec21p Bet1p, no gene assigned.
- PAS_chr3_0218_mature [endoplasmic reticulum] -> PAS_chr3_0218_folding [endoplasmic reticulum membrane]. PAS_chr3_0218_mature_GLER3_final demand, no gene assigned.
- PAS_chr3_0218_folding [endoplasmic reticulum membrane] -> TRIGS_PP_no_2_fwd_complex [cytoplasm]. TRIGS_PP_no_2_fwd_complex_formation, no gene assigned.
- PAS_chr3_0218_folding [endoplasmic reticulum membrane] -> TAGL_PP_no_2_fwd_complex [cytoplasm]. TAGL_PP_no_2_fwd_complex_formation, no gene assigned.
- 6 H2O [cytoplasm] + 6 ATP [cytoplasm] + PAS_chr3_0222_translocate_3 [cytoplasm] -> 6 H+ [cytoplasm] + 6 Phosphate [cytoplasm] + 6 ADP [cytoplasm] + PAS_chr3_0222 [endoplasmic reticulum]. PAS_chr3_0222_Post_translation_PSTA_sec_BIP_NEFS_complex, no gene assigned.
- H2O [cytoplasm] + PAS_chr3_0222_translocate_3 [cytoplasm] -> PAS_chr3_0222 [endoplasmic reticulum] + PAS_chr3_0222_sp [endoplasmic reticulum]. PAS_chr3_0222_Signal peptidase, no gene assigned.
- PAS_chr3_0222_sp [endoplasmic reticulum] -> PAS_chr3_0222_sp [cytoplasm]. PAS_chr3_0222_export sp to cytosol, no gene assigned.
- 8 Ubiquitin_for_Transfer [cytoplasm] + PAS_chr3_0222_OG_M1_misf_G5 [endoplasmic reticulum] -> 8 Ubiquitin [cytoplasm] + PAS_chr3_0222_OG_M1_misf_G6 [cytoplasm]. PAS chr3 0222 OG M1 ERADM sec Sbh1p Sss1p Ssh1p Cdc48p Ubx2p Ufd1p Npl4p complex, no gene assigned.
- PAS_chr3_0222_OG_M1_misf_G6 [cytoplasm] -> D-Mannose [endoplasmic reticulum] + PAS_chr3_0222_misfolding [cytoplasm]. PAS chr3 0222 OG M1 ERAD sec Dsk2p Rad23p Png1p Uba1p complex, no gene assigned.
- PAS_chr3_0222_OG_M1_COP_coated [endoplasmic reticulum] -> PAS_chr3_0222_OG_M1_COP_coated [cytoplasm]. PAS_chr3_0222_OG_M1_COPII_common_ERGLA_Sec12p_Sar1p_Sec23p_Sec24p_Erv29p COPII formation, no gene assigned.
- H2O [cytoplasm] + GTP [cytoplasm] + PAS_chr3_0222_OG_M1_COP_coated [cytoplasm] -> H+ [cytoplasm] + Phosphate [cytoplasm] + GDP [cytoplasm] + PAS_chr3_0222_OG_M1 [Golgi]. PAS_chr3_0222_OG_M1_COPII_common_ERGLA_Ypt1p_Uso1p_bug1p_Bet3p_Bet5p_Trs20p_Trs23p_Trs31p_Trs33p COPII fusion, no gene assigned.
- 2 H2O [cytoplasm] + 2 GTP [cytoplasm] + PAS_chr3_0222_OG_M1_GOG_G1_mature [Golgi] -> 2 H+ [cytoplasm] + 2 Phosphate [cytoplasm] + 2 GDP [cytoplasm] + PAS_chr3_0222_OG_M1_GOG_G1_mature_COPI_G1 [cytoplasm]. PAS chr3 0222 OG M1 GOG G1 mature GLER COPI formation Arf1p Gea2p Rer1p Erd2p Cop1p Sec26p Sec27p Sec21p Ret2p Sec28p Ret3p, no gene assigned.
- PAS_chr3_0222_OG_M1_GOG_G1_mature_COPI_G1 [cytoplasm] -> PAS_chr3_0222_mature [endoplasmic reticulum]. PAS chr3 0222 OG M1 GOG G1 mature GLER COPI uncoating and fission Rer1p Ret2p Cop1p Sec27p Sec21p Bet1p, no gene assigned.
- PAS_chr3_0222_mature [endoplasmic reticulum] -> PAS_chr3_0222_folding [endoplasmic reticulum membrane]. PAS_chr3_0222_OG_M1_GOG_G1_mature_GLER3_final demand, no gene assigned.
- PAS_chr3_0222_folding [endoplasmic reticulum membrane] -> FAE3_14_no_1_fwd_complex [cytoplasm]. FAE3_14_no_1_fwd_complex_formation, no gene assigned.
- PAS_chr3_0222_folding [endoplasmic reticulum membrane] -> FAE3_16_no_1_fwd_complex [cytoplasm]. FAE3_16_no_1_fwd_complex_formation, no gene assigned.
- PAS_chr3_0222_folding [endoplasmic reticulum membrane] -> FAE3_18_no_1_fwd_complex [cytoplasm]. FAE3_18_no_1_fwd_complex_formation, no gene assigned.
- PAS_chr3_0222_folding [endoplasmic reticulum membrane] -> FAE3_20_no_1_fwd_complex [cytoplasm]. FAE3_20_no_1_fwd_complex_formation, no gene assigned.
- PAS_chr3_0222_folding [endoplasmic reticulum membrane] -> FAE3_22_no_1_fwd_complex [cytoplasm]. FAE3_22_no_1_fwd_complex_formation, no gene assigned.
- PAS_chr3_0222_folding [endoplasmic reticulum membrane] -> FAE3_24_no_1_fwd_complex [cytoplasm]. FAE3_24_no_1_fwd_complex_formation, no gene assigned.
- PAS_chr3_0222_folding [endoplasmic reticulum membrane] -> FAE3_26_no_1_fwd_complex [cytoplasm]. FAE3_26_no_1_fwd_complex_formation, no gene assigned.
- PAS_chr3_0225_peptide [cytoplasm] -> PAS_chr3_0225_peptide [peroxisome]. Importing PAS_chr3_0225 into p, no gene assigned.
- PAS_chr3_0225_subunit [peroxisome] -> PAS_chr3_0225_subunit [cytoplasm]. export PAS_chr3_0225 subunit from p, no gene assigned.
- PAS_chr3_0226_peptide [cytoplasm] -> PAS_chr3_0226_peptide [vacuolar membrane]. Importing PAS_chr3_0226 into vm, no gene assigned.
- PAS_chr3_0226_subunit [vacuolar membrane] -> PAS_chr3_0226_subunit [cytoplasm]. export PAS_chr3_0226 subunit from vm, no gene assigned.
- 8 H2O [cytoplasm] + 8 ATP [cytoplasm] + PAS_chr3_0236_translocate_3 [cytoplasm] -> 8 H+ [cytoplasm] + 8 Phosphate [cytoplasm] + 8 ADP [cytoplasm] + PAS_chr3_0236 [endoplasmic reticulum]. PAS_chr3_0236_Post_translation_PSTA_sec_BIP_NEFS_complex, no gene assigned.
- H2O [cytoplasm] + PAS_chr3_0236_translocate_3 [cytoplasm] -> PAS_chr3_0236 [endoplasmic reticulum] + PAS_chr3_0236_sp [endoplasmic reticulum]. PAS_chr3_0236_Signal peptidase, no gene assigned.
- PAS_chr3_0236_sp [endoplasmic reticulum] -> PAS_chr3_0236_sp [cytoplasm]. PAS_chr3_0236_export sp to cytosol, no gene assigned.
- 8 Ubiquitin_for_Transfer [cytoplasm] + PAS_chr3_0236_misf_G5 [endoplasmic reticulum] -> 8 Ubiquitin [cytoplasm] + PAS_chr3_0236_misf_G6 [cytoplasm]. PAS_chr3_0236_ERADM_sec_Sbh1p_Sss1p_Ssh1p_Cdc48p_Ubx2p_Ufd1p_Npl4p_complex, no gene assigned.
- PAS_chr3_0236_COP_coated [endoplasmic reticulum] -> PAS_chr3_0236_COP_coated [cytoplasm]. PAS_chr3_0236_COPII_common_ERGLA_Sec12p_Sar1p_Sec23p_Sec24p_Erv29p COPII formation, no gene assigned.
- H2O [cytoplasm] + GTP [cytoplasm] + PAS_chr3_0236_COP_coated [cytoplasm] -> H+ [cytoplasm] + Phosphate [cytoplasm] + GDP [cytoplasm] + PAS_chr3_0236 [Golgi]. PAS_chr3_0236_COPII_common_ERGLA_Ypt1p_Uso1p_bug1p_Bet3p_Bet5p_Trs20p_Trs23p_Trs31p_Trs33p COPII fusion, no gene assigned.
- 2 H2O [cytoplasm] + 2 GTP [cytoplasm] + PAS_chr3_0236_mature [Golgi] -> 2 H+ [cytoplasm] + 2 Phosphate [cytoplasm] + 2 GDP [cytoplasm] + PAS_chr3_0236_mature_COPI_G1 [cytoplasm]. PAS chr3 0236 mature GLER COPI formation Arf1p Gea2p Rer1p Erd2p Cop1p Sec26p Sec27p Sec21p Ret2p Sec28p Ret3p, no gene assigned.
- PAS_chr3_0236_mature_COPI_G1 [cytoplasm] -> PAS_chr3_0236_mature [endoplasmic reticulum]. PAS chr3 0236 mature GLER COPI uncoating and fission Rer1p Ret2p Cop1p Sec27p Sec21p Bet1p, no gene assigned.
- PAS_chr3_0236_mature [endoplasmic reticulum] -> PAS_chr3_0236_folding [endoplasmic reticulum membrane]. PAS_chr3_0236_mature_GLER3_final demand, no gene assigned.
- PAS_chr3_0236_folding [endoplasmic reticulum membrane] -> FAE1_22_no_2_fwd_complex [cytoplasm]. FAE1_22_no_2_fwd_complex_formation, no gene assigned.
- PAS_chr3_0236_folding [endoplasmic reticulum membrane] -> FAE1_24_no_2_fwd_complex [cytoplasm]. FAE1_24_no_2_fwd_complex_formation, no gene assigned.
- PAS_chr3_0236_folding [endoplasmic reticulum membrane] -> FAE1_26_no_1_fwd_complex [cytoplasm]. FAE1_26_no_1_fwd_complex_formation, no gene assigned.
- PAS_chr3_0244_peptide [cytoplasm] -> PAS_chr3_0244_peptide [nucleus]. Importing PAS_chr3_0244 into n, no gene assigned.
- PAS_chr3_0244_subunit [nucleus] -> PAS_chr3_0244_subunit [cytoplasm]. export PAS_chr3_0244 subunit from n, no gene assigned.
- 11 H2O [cytoplasm] + 11 ATP [cytoplasm] + PAS_chr3_0252_translocate_3 [cytoplasm] -> 11 H+ [cytoplasm] + 11 Phosphate [cytoplasm] + 11 ADP [cytoplasm] + PAS_chr3_0252 [endoplasmic reticulum]. PAS_chr3_0252_Post_translation_PSTA_sec_BIP_NEFS_complex, no gene assigned.
- H2O [cytoplasm] + PAS_chr3_0252_translocate_3 [cytoplasm] -> PAS_chr3_0252 [endoplasmic reticulum] + PAS_chr3_0252_sp [endoplasmic reticulum]. PAS_chr3_0252_Signal peptidase, no gene assigned.
- PAS_chr3_0252_sp [endoplasmic reticulum] -> PAS_chr3_0252_sp [cytoplasm]. PAS_chr3_0252_export sp to cytosol, no gene assigned.
- 8 Ubiquitin_for_Transfer [cytoplasm] + PAS_chr3_0252_M9_misf_G5 [endoplasmic reticulum] -> 8 Ubiquitin [cytoplasm] + PAS_chr3_0252_M9_misf_G6 [cytoplasm]. PAS chr3 0252 M9 ERADM sec Sbh1p Sss1p Ssh1p Cdc48p Ubx2p Ufd1p Npl4p complex, no gene assigned.
- PAS_chr3_0252_M9_misf_G6 [cytoplasm] -> 2 N-Acetyl-D-glucosamine 1-phosphate [cytoplasm] + 7 D-Mannose [endoplasmic reticulum] + PAS_chr3_0252_misfolding [cytoplasm]. PAS chr3 0252 M9 ERAD sec Dsk2p Rad23p Png1p Uba1p complex, no gene assigned.
- PAS_chr3_0252_M8_COP_coated [endoplasmic reticulum] -> PAS_chr3_0252_M8_COP_coated [cytoplasm]. PAS_chr3_0252_M8_COPII_common_ERGLA_Sec12p_Sar1p_Sec23p_Sec24p_Erv29p COPII formation, no gene assigned.
- H2O [cytoplasm] + GTP [cytoplasm] + PAS_chr3_0252_M8_COP_coated [cytoplasm] -> H+ [cytoplasm] + Phosphate [cytoplasm] + GDP [cytoplasm] + PAS_chr3_0252_M8 [Golgi]. PAS_chr3_0252_M8_COPII_common_ERGLA_Ypt1p_Uso1p_bug1p_Bet3p_Bet5p_Trs20p_Trs23p_Trs31p_Trs33p COPII fusion, no gene assigned.
- 2 H2O [cytoplasm] + 2 GTP [cytoplasm] + PAS_chr3_0252_M8_GNG_G4_mature [Golgi] -> 2 H+ [cytoplasm] + 2 Phosphate [cytoplasm] + 2 GDP [cytoplasm] + PAS_chr3_0252_M8_GNG_G4_mature_COPI_G1 [cytoplasm]. PAS chr3 0252 M8 GNG G4 mature GLER COPI formation Arf1p Gea2p Rer1p Erd2p Cop1p Sec26p Sec27p Sec21p Ret2p Sec28p Ret3p, no gene assigned.
- PAS_chr3_0252_M8_GNG_G4_mature_COPI_G1 [cytoplasm] -> PAS_chr3_0252_mature [endoplasmic reticulum]. PAS chr3 0252 M8 GNG G4 mature GLER COPI uncoating and fission Rer1p Ret2p Cop1p Sec27p Sec21p Bet1p, no gene assigned.
- PAS_chr3_0252_mature [endoplasmic reticulum] -> PAS_chr3_0252_folding [endoplasmic reticulum membrane]. PAS_chr3_0252_M8_GNG_G4_mature_GLER3_final demand, no gene assigned.
- PAS_chr3_0252_folding [endoplasmic reticulum membrane] -> ZYMSTESTH_PP_no_1_fwd_complex [cytoplasm]. ZYMSTESTH_PP_no_1_fwd_complex_formation, no gene assigned.
- PAS_chr3_0252_folding [endoplasmic reticulum membrane] -> EPISTESTH_PP_no_1_fwd_complex [cytoplasm]. EPISTESTH_PP_no_1_fwd_complex_formation, no gene assigned.
- PAS_chr3_0252_folding [endoplasmic reticulum membrane] -> ERGSTESTH_PP_no_1_fwd_complex [cytoplasm]. ERGSTESTH_PP_no_1_fwd_complex_formation, no gene assigned.
- PAS_chr3_0252_folding [endoplasmic reticulum membrane] -> FECOSTESTH_PP_no_1_fwd_complex [cytoplasm]. FECOSTESTH_PP_no_1_fwd_complex_formation, no gene assigned.
- PAS_chr3_0252_folding [endoplasmic reticulum membrane] -> LANOSTESTH_PP_no_1_fwd_complex [cytoplasm]. LANOSTESTH_PP_no_1_fwd_complex_formation, no gene assigned.
- PAS_chr3_0255_peptide [cytoplasm] -> PAS_chr3_0255_peptide [mitochondrion]. Importing PAS_chr3_0255 into m, no gene assigned.
- PAS_chr3_0255_subunit [mitochondrion] -> PAS_chr3_0255_subunit [cytoplasm]. export PAS_chr3_0255 subunit from m, no gene assigned.
- PAS_chr3_0264_peptide [cytoplasm] -> PAS_chr3_0264_peptide [mitochondrion]. Importing PAS_chr3_0264 into m, no gene assigned.
- PAS_chr3_0264_subunit [mitochondrion] -> PAS_chr3_0264_subunit [cytoplasm]. export PAS_chr3_0264 subunit from m, no gene assigned.
- 14 H2O [cytoplasm] + 14 ATP [cytoplasm] + PAS_chr3_0271_translocate_3 [cytoplasm] -> 14 H+ [cytoplasm] + 14 Phosphate [cytoplasm] + 14 ADP [cytoplasm] + PAS_chr3_0271 [endoplasmic reticulum]. PAS_chr3_0271_Post_translation_PSTA_sec_BIP_NEFS_complex, no gene assigned.
- H2O [cytoplasm] + PAS_chr3_0271_translocate_3 [cytoplasm] -> PAS_chr3_0271 [endoplasmic reticulum] + PAS_chr3_0271_sp [endoplasmic reticulum]. PAS_chr3_0271_Signal peptidase, no gene assigned.
- PAS_chr3_0271_sp [endoplasmic reticulum] -> PAS_chr3_0271_sp [cytoplasm]. PAS_chr3_0271_export sp to cytosol, no gene assigned.
- 8 Ubiquitin_for_Transfer [cytoplasm] + PAS_chr3_0271_misf_G5 [endoplasmic reticulum] -> 8 Ubiquitin [cytoplasm] + PAS_chr3_0271_misf_G6 [cytoplasm]. PAS_chr3_0271_ERADM_sec_Sbh1p_Sss1p_Ssh1p_Cdc48p_Ubx2p_Ufd1p_Npl4p_complex, no gene assigned.
- PAS_chr3_0271_COP_coated [endoplasmic reticulum] -> PAS_chr3_0271_COP_coated [cytoplasm]. PAS_chr3_0271_COPII_common_ERGLA_Sec12p_Sar1p_Sec23p_Sec24p_Erv29p COPII formation, no gene assigned.
- H2O [cytoplasm] + GTP [cytoplasm] + PAS_chr3_0271_COP_coated [cytoplasm] -> H+ [cytoplasm] + Phosphate [cytoplasm] + GDP [cytoplasm] + PAS_chr3_0271 [Golgi]. PAS_chr3_0271_COPII_common_ERGLA_Ypt1p_Uso1p_bug1p_Bet3p_Bet5p_Trs20p_Trs23p_Trs31p_Trs33p COPII fusion, no gene assigned.
- 2 H2O [cytoplasm] + 2 GTP [cytoplasm] + PAS_chr3_0271_mature [Golgi] -> 2 H+ [cytoplasm] + 2 Phosphate [cytoplasm] + 2 GDP [cytoplasm] + PAS_chr3_0271_mature_COPI_G1 [cytoplasm]. PAS chr3 0271 mature GLER COPI formation Arf1p Gea2p Rer1p Erd2p Cop1p Sec26p Sec27p Sec21p Ret2p Sec28p Ret3p, no gene assigned.
- PAS_chr3_0271_mature_COPI_G1 [cytoplasm] -> PAS_chr3_0271_mature [endoplasmic reticulum]. PAS chr3 0271 mature GLER COPI uncoating and fission Rer1p Ret2p Cop1p Sec27p Sec21p Bet1p, no gene assigned.
- PAS_chr3_0271_mature [endoplasmic reticulum] -> PAS_chr3_0271_folding [endoplasmic reticulum membrane]. PAS_chr3_0271_mature_GLER3_final demand, no gene assigned.
- PAS_chr3_0271_folding [endoplasmic reticulum membrane] -> LPEAT_PP_no_1_fwd_complex [cytoplasm]. LPEAT_PP_no_1_fwd_complex_formation, no gene assigned.
- PAS_chr3_0271_folding [endoplasmic reticulum membrane] -> AGAT_PP_no_2_fwd_complex [cytoplasm]. AGAT_PP_no_2_fwd_complex_formation, no gene assigned.
- PAS_chr3_0271_folding [endoplasmic reticulum membrane] -> LPCAT_PP_no_1_fwd_complex [cytoplasm]. LPCAT_PP_no_1_fwd_complex_formation, no gene assigned.
- 17 H2O [cytoplasm] + 17 ATP [cytoplasm] + PAS_chr3_0282_translocate_3 [cytoplasm] -> 17 H+ [cytoplasm] + 17 Phosphate [cytoplasm] + 17 ADP [cytoplasm] + PAS_chr3_0282 [endoplasmic reticulum]. PAS_chr3_0282_Post_translation_PSTA_sec_BIP_NEFS_complex, no gene assigned.
- H2O [cytoplasm] + PAS_chr3_0282_translocate_3 [cytoplasm] -> PAS_chr3_0282 [endoplasmic reticulum] + PAS_chr3_0282_sp [endoplasmic reticulum]. PAS_chr3_0282_Signal peptidase, no gene assigned.
- PAS_chr3_0282_sp [endoplasmic reticulum] -> PAS_chr3_0282_sp [cytoplasm]. PAS_chr3_0282_export sp to cytosol, no gene assigned.
- 8 Ubiquitin_for_Transfer [cytoplasm] + PAS_chr3_0282_misf_G5 [endoplasmic reticulum] -> 8 Ubiquitin [cytoplasm] + PAS_chr3_0282_misf_G6 [cytoplasm]. PAS_chr3_0282_Survaliancecplx formation of misfoled protein_Yos9p_Hrd1p_Hrd3p, no gene assigned.
- PAS_chr3_0282_COP_coated [endoplasmic reticulum] -> PAS_chr3_0282_COP_coated [cytoplasm]. PAS_chr3_0282_COPII_common_ERGLA_Sec12p_Sar1p_Sec23p_Sec24p_Erv29p COPII formation, no gene assigned.
- H2O [cytoplasm] + GTP [cytoplasm] + PAS_chr3_0282_COP_coated [cytoplasm] -> H+ [cytoplasm] + Phosphate [cytoplasm] + GDP [cytoplasm] + PAS_chr3_0282 [Golgi]. PAS_chr3_0282_COPII_common_ERGLA_Ypt1p_Uso1p_bug1p_Bet3p_Bet5p_Trs20p_Trs23p_Trs31p_Trs33p COPII fusion, no gene assigned.
- H2O [cytoplasm] + GTP [cytoplasm] + PAS_chr3_0282_mature [Golgi] -> H+ [cytoplasm] + Phosphate [cytoplasm] + GDP [cytoplasm] + PAS_chr3_0282_folding [cell envelope]. PAS chr3 0282 mature LDSV Arf1p Sec3p Sec5p Sec6p Sec8p Sec10p Sec15p Exo70p Exo84p Sec4p Chc1p Clc1p, no gene assigned.
- PAS_chr3_0282_folding [cell envelope] -> UREAt_no_3_fwd_complex [cytoplasm]. UREAt_no_3_fwd_complex_formation, no gene assigned.
- PAS_chr3_0291_translocate_2 [cytoplasm] -> PAS_chr3_0291 [endoplasmic reticulum]. PAS_chr3_0291_Post_translation_PSTB_sec_Get1_Get2_complex, no gene assigned.
- 8 Ubiquitin_for_Transfer [cytoplasm] + PAS_chr3_0291_GPI_G6_misf_G5 [endoplasmic reticulum] -> 8 Ubiquitin [cytoplasm] + PAS_chr3_0291_GPI_G6_misf_G6 [cytoplasm]. PAS_chr3_0291_GPI_G6_Survaliancecplx formation of misfoled protein_Yos9p_Hrd1p_Hrd3p, no gene assigned.
- PAS_chr3_0291_GPI_G6_GPI_G1_COP [endoplasmic reticulum] -> PAS_chr3_0291_GPI_G6_GPI_G2_COP [cytoplasm]. PAS_chr3_0291_GPI_G6_COPII_GPI_ERGLB_Sec13p_Sec31p_Sec16p_Sed4p_Sec5p_Sec17p COPII formation, no gene assigned.
- H2O [cytoplasm] + GTP [cytoplasm] + PAS_chr3_0291_GPI_G6_GPI_G2_COP [cytoplasm] -> H+ [cytoplasm] + Phosphate [cytoplasm] + GDP [cytoplasm] + PAS_chr3_0291_GPI_G6 [Golgi]. PAS_chr3_0291_GPI_G6_COPII_GPI_ERGLB_Ypt1p_Uso1p_Bet3p_Bet5p_Trs20p_Trs23p_Trs31p_Trs33p_complex COPII fusion, no gene assigned.
- PAS_chr3_0291_GPI_G6_mature [Golgi] -> PAS_chr3_0291_folding [mitochondrion]. PAS chr3 0291 GPI G6 mature transportFromGolgiToOthercompartment, no gene assigned.
- PAS_chr3_0291_folding [mitochondrion] -> Coq1_no_1_fwd_complex [cytoplasm]. Coq1_no_1_fwd_complex_formation, no gene assigned.
- PAS_chr3_0291_folding [mitochondrion] -> HBZOPT6m_no_1_fwd_complex [cytoplasm]. HBZOPT6m_no_1_fwd_complex_formation, no gene assigned.
- PAS_chr3_0295_peptide [cytoplasm] -> PAS_chr3_0295_peptide [vacuolar membrane]. Importing PAS_chr3_0295 into vm, no gene assigned.
- PAS_chr3_0295_subunit [vacuolar membrane] -> PAS_chr3_0295_subunit [cytoplasm]. export PAS_chr3_0295 subunit from vm, no gene assigned.
- 8 H2O [cytoplasm] + 8 ATP [cytoplasm] + PAS_chr3_0305_translocate_3 [cytoplasm] -> 8 H+ [cytoplasm] + 8 Phosphate [cytoplasm] + 8 ADP [cytoplasm] + PAS_chr3_0305 [endoplasmic reticulum]. PAS_chr3_0305_Post_translation_PSTA_sec_BIP_NEFS_complex, no gene assigned.
- H2O [cytoplasm] + PAS_chr3_0305_translocate_3 [cytoplasm] -> PAS_chr3_0305 [endoplasmic reticulum] + PAS_chr3_0305_sp [endoplasmic reticulum]. PAS_chr3_0305_Signal peptidase, no gene assigned.
- PAS_chr3_0305_sp [endoplasmic reticulum] -> PAS_chr3_0305_sp [cytoplasm]. PAS_chr3_0305_export sp to cytosol, no gene assigned.
- 8 Ubiquitin_for_Transfer [cytoplasm] + PAS_chr3_0305_misf_G5 [endoplasmic reticulum] -> 8 Ubiquitin [cytoplasm] + PAS_chr3_0305_misf_G6 [cytoplasm]. PAS_chr3_0305_Survaliancecplx formation of misfoled protein_Yos9p_Hrd1p_Hrd3p, no gene assigned.
- PAS_chr3_0305_COP_coated [endoplasmic reticulum] -> PAS_chr3_0305_COP_coated [cytoplasm]. PAS_chr3_0305_COPII_common_ERGLA_Sec12p_Sar1p_Sec23p_Sec24p_Erv29p COPII formation, no gene assigned.
- H2O [cytoplasm] + GTP [cytoplasm] + PAS_chr3_0305_COP_coated [cytoplasm] -> H+ [cytoplasm] + Phosphate [cytoplasm] + GDP [cytoplasm] + PAS_chr3_0305 [Golgi]. PAS_chr3_0305_COPII_common_ERGLA_Ypt1p_Uso1p_Bet3p_Bet5p_Trs20p_Trs23p_Trs31p_Trs33p COPII fusion, no gene assigned.
- 2 H2O [cytoplasm] + 2 GTP [cytoplasm] + PAS_chr3_0305_mature [Golgi] -> 2 H+ [cytoplasm] + 2 Phosphate [cytoplasm] + 2 GDP [cytoplasm] + PAS_chr3_0305_mature_COPI_G1 [cytoplasm]. PAS chr3 0305 mature GLER COPI formation Arf1p Gea2p Rer1p Erd2p Cop1p Sec26p Sec27p Sec21p Ret2p Sec28p Ret3p, no gene assigned.
- PAS_chr3_0305_mature_COPI_G1 [cytoplasm] -> PAS_chr3_0305_mature [endoplasmic reticulum]. PAS chr3 0305 mature GLER COPI uncoating and fission Rer1p Ret2p Cop1p Sec27p Sec21p Bet1p, no gene assigned.
- 15 H2O [cytoplasm] + 15 ATP [cytoplasm] + PAS_chr3_0306_translocate_3 [cytoplasm] -> 15 H+ [cytoplasm] + 15 Phosphate [cytoplasm] + 15 ADP [cytoplasm] + PAS_chr3_0306 [endoplasmic reticulum]. PAS_chr3_0306_Post_translation_PSTA_sec_BIP_NEFS_complex, no gene assigned.
- H2O [cytoplasm] + PAS_chr3_0306_translocate_3 [cytoplasm] -> PAS_chr3_0306 [endoplasmic reticulum] + PAS_chr3_0306_sp [endoplasmic reticulum]. PAS_chr3_0306_Signal peptidase, no gene assigned.
- PAS_chr3_0306_sp [endoplasmic reticulum] -> PAS_chr3_0306_sp [cytoplasm]. PAS_chr3_0306_export sp to cytosol, no gene assigned.
- 8 Ubiquitin_for_Transfer [cytoplasm] + PAS_chr3_0306_GPI_G6_misf_G5 [endoplasmic reticulum] -> 8 Ubiquitin [cytoplasm] + PAS_chr3_0306_GPI_G6_misf_G6 [cytoplasm]. PAS_chr3_0306_GPI_G6_Survaliancecplx formation of misfoled protein_Yos9p_Hrd1p_Hrd3p, no gene assigned.
- PAS_chr3_0306_GPI_G6_GPI_G1_COP [endoplasmic reticulum] -> PAS_chr3_0306_GPI_G6_GPI_G2_COP [cytoplasm]. PAS_chr3_0306_GPI_G6_COPII_GPI_ERGLB_Sec13p_Sec31p_Sec16p_Sed4p_Sec5p_Sec17p COPII formation, no gene assigned.
- H2O [cytoplasm] + GTP [cytoplasm] + PAS_chr3_0306_GPI_G6_GPI_G2_COP [cytoplasm] -> H+ [cytoplasm] + Phosphate [cytoplasm] + GDP [cytoplasm] + PAS_chr3_0306_GPI_G6 [Golgi]. PAS_chr3_0306_GPI_G6_COPII_GPI_ERGLB_Ypt1p_Uso1p_Bet3p_Bet5p_Trs20p_Trs23p_Trs31p_Trs33p_complex COPII fusion, no gene assigned.
- H2O [cytoplasm] + GTP [cytoplasm] + PAS_chr3_0306_GPI_G6_mature [Golgi] -> H+ [cytoplasm] + Phosphate [cytoplasm] + GDP [cytoplasm] + PAS_chr3_0306_GPI_G6_mature [cell envelope]. PAS chr3 0306 GPI G6 mature HDSVI Arf1p Pep12p Swa2p Chc1p Clc1p Apl4p Apl2p Apm1p Aps1p, no gene assigned.
- H2O [cytoplasm] + GTP [cytoplasm] + PAS_chr3_0306_GPI_G6_mature [cell envelope] -> H+ [cytoplasm] + Phosphate [cytoplasm] + GDP [cytoplasm] + PAS_chr3_0306_folding [extracellular]. PAS chr3 0306 GPI G6 mature HDSVII Vps1p Chc1p Clc1p, no gene assigned.
- PAS_chr3_0306_folding [extracellular] -> 13GS_no_1_fwd_complex [cytoplasm]. 13GS_no_1_fwd_complex_formation, no gene assigned.
- 11 H2O [cytoplasm] + 11 ATP [cytoplasm] + PAS_chr3_0317_translocate_3 [cytoplasm] -> 11 H+ [cytoplasm] + 11 Phosphate [cytoplasm] + 11 ADP [cytoplasm] + PAS_chr3_0317 [endoplasmic reticulum]. PAS_chr3_0317_Post_translation_PSTA_sec_BIP_NEFS_complex, no gene assigned.
- H2O [cytoplasm] + PAS_chr3_0317_translocate_3 [cytoplasm] -> PAS_chr3_0317 [endoplasmic reticulum] + PAS_chr3_0317_sp [endoplasmic reticulum]. PAS_chr3_0317_Signal peptidase, no gene assigned.
- PAS_chr3_0317_sp [endoplasmic reticulum] -> PAS_chr3_0317_sp [cytoplasm]. PAS_chr3_0317_export sp to cytosol, no gene assigned.
- 8 Ubiquitin_for_Transfer [cytoplasm] + PAS_chr3_0317_OG_M1_misf_G5 [endoplasmic reticulum] -> 8 Ubiquitin [cytoplasm] + PAS_chr3_0317_OG_M1_misf_G6 [cytoplasm]. PAS_chr3_0317_OG_M1_Survaliancecplx formation of misfoled protein_Yos9p_Hrd1p_Hrd3p, no gene assigned.
- PAS_chr3_0317_OG_M1_misf_G6 [cytoplasm] -> 2 D-Mannose [endoplasmic reticulum] + PAS_chr3_0317_misfolding [cytoplasm]. PAS chr3 0317 OG M1 ERAD sec Dsk2p Rad23p Png1p Uba1p complex, no gene assigned.
- PAS_chr3_0317_OG_M1_COP_coated [endoplasmic reticulum] -> PAS_chr3_0317_OG_M1_COP_coated [cytoplasm]. PAS_chr3_0317_OG_M1_COPII_common_ERGLA_Sec12p_Sar1p_Sec23p_Sec24p_Erv29p COPII formation, no gene assigned.
- H2O [cytoplasm] + GTP [cytoplasm] + PAS_chr3_0317_OG_M1_COP_coated [cytoplasm] -> H+ [cytoplasm] + Phosphate [cytoplasm] + GDP [cytoplasm] + PAS_chr3_0317_OG_M1 [Golgi]. PAS_chr3_0317_OG_M1_COPII_common_ERGLA_Ypt1p_Uso1p_Bet3p_Bet5p_Trs20p_Trs23p_Trs31p_Trs33p COPII fusion, no gene assigned.
- 2 H2O [cytoplasm] + 2 GTP [cytoplasm] + PAS_chr3_0317_OG_M1_GOG_G1_mature [Golgi] -> 2 H+ [cytoplasm] + 2 Phosphate [cytoplasm] + 2 GDP [cytoplasm] + PAS_chr3_0317_OG_M1_GOG_G1_mature_COPI_G1 [cytoplasm]. PAS chr3 0317 OG M1 GOG G1 mature GLER COPI formation Arf1p Gea2p Rer1p Erd2p Cop1p Sec26p Sec27p Sec21p Ret2p Sec28p Ret3p, no gene assigned.
- PAS_chr3_0317_OG_M1_GOG_G1_mature_COPI_G1 [cytoplasm] -> PAS_chr3_0317_mature [endoplasmic reticulum]. PAS chr3 0317 OG M1 GOG G1 mature GLER COPI uncoating and fission Rer1p Ret2p Cop1p Sec27p Sec21p Bet1p, no gene assigned.
- H2O [cytoplasm] + PAS_chr3_0357_translocate_3 [cytoplasm] -> PAS_chr3_0357 [endoplasmic reticulum] + PAS_chr3_0357_sp [endoplasmic reticulum]. PAS_chr3_0357 Signal peptidase, no gene assigned.
- PAS_chr3_0357_sp [endoplasmic reticulum] -> PAS_chr3_0357_sp [cytoplasm]. PAS_chr3_0357_export sp to cytosol, no gene assigned.
- 8 Ubiquitin_for_Transfer [cytoplasm] + PAS_chr3_0357_M9_misf_G5 [endoplasmic reticulum] -> 8 Ubiquitin [cytoplasm] + PAS_chr3_0357_M9_misf_G6 [cytoplasm]. PAS_chr3_0357_M9_Survaliancecplx formation of misfoled protein_Yos9p_Hrd1p_Hrd3p, no gene assigned.
- PAS_chr3_0357_M9_misf_G6 [cytoplasm] -> 4 N-Acetyl-D-glucosamine 1-phosphate [cytoplasm] + 14 D-Mannose [endoplasmic reticulum] + PAS_chr3_0357_misfolding [cytoplasm]. PAS chr3 0357 M9 ERAD sec Dsk2p Rad23p Png1p Uba1p complex, no gene assigned.
- PAS_chr3_0357_M8_COP_coated [endoplasmic reticulum] -> PAS_chr3_0357_M8_COP_coated [cytoplasm]. PAS_chr3_0357_M8_COPII_common_ERGLA_Sec12p_Sar1p_Sec23p_Sec24p_Erv29p COPII formation, no gene assigned.
- H2O [cytoplasm] + GTP [cytoplasm] + PAS_chr3_0357_M8_COP_coated [cytoplasm] -> H+ [cytoplasm] + Phosphate [cytoplasm] + GDP [cytoplasm] + PAS_chr3_0357_M8 [Golgi]. PAS_chr3_0357_M8_COPII_common_ERGLA_Ypt1p_Uso1p_bug1p_Bet3p_Bet5p_Trs20p_Trs23p_Trs31p_Trs33p COPII fusion, no gene assigned.
- PAS_chr3_0357_M8_GNG_G4_mature [Golgi] -> PAS_chr3_0357_folding [Golgi membrane]. PAS chr3 0357 M8 GNG G4 mature transportFromGolgiToOthercompartment, no gene assigned.
- PAS_chr3_0357_folding [Golgi membrane] -> GLCCERS16d4_no_1_fwd_complex [cytoplasm]. GLCCERS16d4_no_1_fwd_complex_formation, no gene assigned.
- PAS_chr3_0357_folding [Golgi membrane] -> GLCCERS16d8_no_1_fwd_complex [cytoplasm]. GLCCERS16d8_no_1_fwd_complex_formation, no gene assigned.
- PAS_chr3_0357_folding [Golgi membrane] -> GLCCERS16m9_no_1_fwd_complex [cytoplasm]. GLCCERS16m9_no_1_fwd_complex_formation, no gene assigned.
- PAS_chr3_0357_folding [Golgi membrane] -> GLCCERS18_no_1_fwd_complex [cytoplasm]. GLCCERS18_no_1_fwd_complex_formation, no gene assigned.
- PAS_chr3_0357_folding [Golgi membrane] -> GLCCERS18d4_no_1_fwd_complex [cytoplasm]. GLCCERS18d4_no_1_fwd_complex_formation, no gene assigned.
- PAS_chr3_0357_folding [Golgi membrane] -> GLCCERS18d8_no_1_fwd_complex [cytoplasm]. GLCCERS18d8_no_1_fwd_complex_formation, no gene assigned.
- PAS_chr3_0357_folding [Golgi membrane] -> GLCCERS18m9_no_1_fwd_complex [cytoplasm]. GLCCERS18m9_no_1_fwd_complex_formation, no gene assigned.
- PAS_chr3_0365_peptide [cytoplasm] -> PAS_chr3_0365_peptide [mitochondrion]. Importing PAS_chr3_0365 into m, no gene assigned.
- PAS_chr3_0365_subunit [mitochondrion] -> PAS_chr3_0365_subunit [cytoplasm]. export PAS_chr3_0365 subunit from m, no gene assigned.
- 30 H2O [cytoplasm] + 30 ATP [cytoplasm] + PAS_chr3_0368_translocate_3 [cytoplasm] -> 30 H+ [cytoplasm] + 30 Phosphate [cytoplasm] + 30 ADP [cytoplasm] + PAS_chr3_0368 [endoplasmic reticulum]. PAS_chr3_0368_Post_translation_PSTA_sec_BIP_NEFS_complex, no gene assigned.
- H2O [cytoplasm] + PAS_chr3_0368_translocate_3 [cytoplasm] -> PAS_chr3_0368 [endoplasmic reticulum] + PAS_chr3_0368_sp [endoplasmic reticulum]. PAS_chr3_0368_Signal peptidase, no gene assigned.
- PAS_chr3_0368_sp [endoplasmic reticulum] -> PAS_chr3_0368_sp [cytoplasm]. PAS_chr3_0368_export sp to cytosol, no gene assigned.
- 8 Ubiquitin_for_Transfer [cytoplasm] + PAS_chr3_0368_OG_M1_M9_misf_G5 [endoplasmic reticulum] -> 8 Ubiquitin [cytoplasm] + PAS_chr3_0368_OG_M1_M9_misf_G6 [cytoplasm]. PAS chr3 0368 OG M1 M9 ERADM sec Sbh1p Sss1p Ssh1p Cdc48p Ubx2p Ufd1p Npl4p complex, no gene assigned.
- PAS_chr3_0368_OG_M1_M9_misf_G6 [cytoplasm] -> 4 N-Acetyl-D-glucosamine 1-phosphate [cytoplasm] + 15 D-Mannose [endoplasmic reticulum] + PAS_chr3_0368_misfolding [cytoplasm]. PAS chr3 0368 OG M1 M9 ERAD sec Dsk2p Rad23p Png1p Uba1p complex, no gene assigned.
- PAS_chr3_0368_OG_M1_M8_COP_coated [endoplasmic reticulum] -> PAS_chr3_0368_OG_M1_M8_COP_coated [cytoplasm]. PAS_chr3_0368_OG_M1_M8_COPII_common_ERGLA_Sec12p_Sar1p_Sec23p_Sec24p_Erv29p COPII formation, no gene assigned.
- H2O [cytoplasm] + GTP [cytoplasm] + PAS_chr3_0368_OG_M1_M8_COP_coated [cytoplasm] -> H+ [cytoplasm] + Phosphate [cytoplasm] + GDP [cytoplasm] + PAS_chr3_0368_OG_M1_M8 [Golgi]. PAS_chr3_0368_OG_M1_M8_COPII_common_ERGLA_Ypt1p_Uso1p_bug1p_Bet3p_Bet5p_Trs20p_Trs23p_Trs31p_Trs33p COPII fusion, no gene assigned.
- 2 H2O [cytoplasm] + 2 GTP [cytoplasm] + PAS_chr3_0368_OG_M1_M8_GNG_G4_GOG_G1_mature [Golgi] -> 2 H+ [cytoplasm] + 2 Phosphate [cytoplasm] + 2 GDP [cytoplasm] + PAS_chr3_0368_OG_M1_M8_GNG_G4_GOG_G1_mature_COPI_G1 [cytoplasm]. PAS chr3 0368 OG M1 M8 GNG G4 GOG G1 mature GLER COPI formation Arf1p Gea2p Rer1p Erd2p Cop1p Sec26p Sec27p Sec21p Ret2p Sec28p Ret3p, no gene assigned.
- PAS_chr3_0368_OG_M1_M8_GNG_G4_GOG_G1_mature_COPI_G1 [cytoplasm] -> PAS_chr3_0368_mature [endoplasmic reticulum]. PAS chr3 0368 OG M1 M8 GNG G4 GOG G1 mature GLER COPI uncoating and fission Rer1p Ret2p Cop1p Sec27p Sec21p Bet1p, no gene assigned.
- PAS_chr3_0368_mature [endoplasmic reticulum] -> PAS_chr3_0368_folding [endoplasmic reticulum membrane]. PAS_chr3_0368_OG_M1_M8_GNG_G4_GOG_G1_mature_GLER3_final demand, no gene assigned.
- PAS_chr3_0368_folding [endoplasmic reticulum membrane] -> NTP1er_no_3_fwd_complex [cytoplasm]. NTP1er_no_3_fwd_complex_formation, no gene assigned.
- 13 H2O [cytoplasm] + 13 ATP [cytoplasm] + PAS_chr3_0369_translocate_3 [cytoplasm] -> 13 H+ [cytoplasm] + 13 Phosphate [cytoplasm] + 13 ADP [cytoplasm] + PAS_chr3_0369 [endoplasmic reticulum]. PAS_chr3_0369_Post_translation_PSTA_sec_BIP_NEFS_complex, no gene assigned.
- H2O [cytoplasm] + PAS_chr3_0369_translocate_3 [cytoplasm] -> PAS_chr3_0369 [endoplasmic reticulum] + PAS_chr3_0369_sp [endoplasmic reticulum]. PAS_chr3_0369_Signal peptidase, no gene assigned.
- PAS_chr3_0369_sp [endoplasmic reticulum] -> PAS_chr3_0369_sp [cytoplasm]. PAS_chr3_0369_export sp to cytosol, no gene assigned.
- 8 Ubiquitin_for_Transfer [cytoplasm] + PAS_chr3_0369_GPI_G6_misf_G5 [endoplasmic reticulum] -> 8 Ubiquitin [cytoplasm] + PAS_chr3_0369_GPI_G6_misf_G6 [cytoplasm]. PAS chr3 0369 GPI G6 ERADM sec Sbh1p Sss1p Ssh1p Cdc48p Ubx2p Ufd1p Npl4p complex, no gene assigned.
- PAS_chr3_0369_GPI_G6_GPI_G1_COP [endoplasmic reticulum] -> PAS_chr3_0369_GPI_G6_GPI_G2_COP [cytoplasm]. PAS_chr3_0369_GPI_G6_COPII_GPI_ERGLB_Sec13p_Sec31p_Sec16p_Sed4p_Sec5p_Sec17p COPII formation, no gene assigned.
- H2O [cytoplasm] + GTP [cytoplasm] + PAS_chr3_0369_GPI_G6_GPI_G2_COP [cytoplasm] -> H+ [cytoplasm] + Phosphate [cytoplasm] + GDP [cytoplasm] + PAS_chr3_0369_GPI_G6 [Golgi]. PAS_chr3_0369_GPI_G6_COPII_GPI_ERGLB_Ypt1p_Uso1p_Bet3p_Bet5p_Trs20p_Trs23p_Trs31p_Trs33p_complex COPII fusion, no gene assigned.
- 2 H2O [cytoplasm] + 2 GTP [cytoplasm] + PAS_chr3_0369_GPI_G6_mature [Golgi] -> 2 H+ [cytoplasm] + 2 Phosphate [cytoplasm] + 2 GDP [cytoplasm] + PAS_chr3_0369_GPI_G6_mature_COPI_G1 [cytoplasm]. PAS chr3 0369 GPI G6 mature GLER COPI formation Arf1p Gea2p Rer1p Erd2p Cop1p Sec26p Sec27p Sec21p Ret2p Sec28p Ret3p, no gene assigned.
- PAS_chr3_0369_GPI_G6_mature_COPI_G1 [cytoplasm] -> PAS_chr3_0369_mature [endoplasmic reticulum]. PAS chr3 0369 GPI G6 mature GLER COPI uncoating and fission Rer1p Ret2p Cop1p Sec27p Sec21p Bet1p, no gene assigned.
- PAS_chr3_0369_mature [endoplasmic reticulum] -> PAS_chr3_0369_folding [endoplasmic reticulum membrane]. PAS_chr3_0369_GPI_G6_mature_GLER3_final demand, no gene assigned.
- PAS_chr3_0369_folding [endoplasmic reticulum membrane] -> GPIAT_no_1_fwd_complex [cytoplasm]. GPIAT_no_1_fwd_complex_formation, no gene assigned.
- PAS_chr3_0369_folding [endoplasmic reticulum membrane] -> GPIAT_no_1_rvs_complex [cytoplasm]. GPIAT_no_1_rvs_complex_formation, no gene assigned.
- 10 H2O [cytoplasm] + 10 ATP [cytoplasm] + PAS_chr3_0371_translocate_3 [cytoplasm] -> 10 H+ [cytoplasm] + 10 Phosphate [cytoplasm] + 10 ADP [cytoplasm] + PAS_chr3_0371 [endoplasmic reticulum]. PAS_chr3_0371_Post_translation_PSTA_sec_BIP_NEFS_complex, no gene assigned.
- H2O [cytoplasm] + PAS_chr3_0371_translocate_3 [cytoplasm] -> PAS_chr3_0371 [endoplasmic reticulum] + PAS_chr3_0371_sp [endoplasmic reticulum]. PAS_chr3_0371_Signal peptidase, no gene assigned.
- PAS_chr3_0371_sp [endoplasmic reticulum] -> PAS_chr3_0371_sp [cytoplasm]. PAS_chr3_0371_export sp to cytosol, no gene assigned.
- 8 Ubiquitin_for_Transfer [cytoplasm] + PAS_chr3_0371_M9_misf_G5 [endoplasmic reticulum] -> 8 Ubiquitin [cytoplasm] + PAS_chr3_0371_M9_misf_G6 [cytoplasm]. PAS_chr3_0371_M9_Survaliancecplx formation of misfoled protein_Yos9p_Hrd1p_Hrd3p, no gene assigned.
- PAS_chr3_0371_M9_misf_G6 [cytoplasm] -> 2 N-Acetyl-D-glucosamine 1-phosphate [cytoplasm] + 7 D-Mannose [endoplasmic reticulum] + PAS_chr3_0371_misfolding [cytoplasm]. PAS chr3 0371 M9 ERAD sec Dsk2p Rad23p Png1p Uba1p complex, no gene assigned.
- PAS_chr3_0371_M8_COP_coated [endoplasmic reticulum] -> PAS_chr3_0371_M8_COP_coated [cytoplasm]. PAS_chr3_0371_M8_COPII_common_ERGLA_Sec12p_Sar1p_Sec23p_Sec24p_Erv29p COPII formation, no gene assigned.
- H2O [cytoplasm] + GTP [cytoplasm] + PAS_chr3_0371_M8_COP_coated [cytoplasm] -> H+ [cytoplasm] + Phosphate [cytoplasm] + GDP [cytoplasm] + PAS_chr3_0371_M8 [Golgi]. PAS_chr3_0371_M8_COPII_common_ERGLA_Ypt1p_Uso1p_Bet3p_Bet5p_Trs20p_Trs23p_Trs31p_Trs33p COPII fusion, no gene assigned.
- 2 H2O [cytoplasm] + 2 GTP [cytoplasm] + PAS_chr3_0371_M8_GNG_G4_mature [Golgi] -> 2 H+ [cytoplasm] + 2 Phosphate [cytoplasm] + 2 GDP [cytoplasm] + PAS_chr3_0371_M8_GNG_G4_mature_COPI_G1 [cytoplasm]. PAS chr3 0371 M8 GNG G4 mature GLER COPI formation Arf1p Gea2p Rer1p Erd2p Cop1p Sec26p Sec27p Sec21p Ret2p Sec28p Ret3p, no gene assigned.
- PAS_chr3_0371_M8_GNG_G4_mature_COPI_G1 [cytoplasm] -> PAS_chr3_0371_mature [endoplasmic reticulum]. PAS chr3 0371 M8 GNG G4 mature GLER COPI uncoating and fission Rer1p Ret2p Cop1p Sec27p Sec21p Bet1p, no gene assigned.
- 10 H2O [cytoplasm] + 10 ATP [cytoplasm] + PAS_chr3_0386_translocate_3 [cytoplasm] -> 10 H+ [cytoplasm] + 10 Phosphate [cytoplasm] + 10 ADP [cytoplasm] + PAS_chr3_0386 [endoplasmic reticulum]. PAS_chr3_0386_Post_translation_PSTA_sec_BIP_NEFS_complex, no gene assigned.
- H2O [cytoplasm] + PAS_chr3_0386_translocate_3 [cytoplasm] -> PAS_chr3_0386 [endoplasmic reticulum] + PAS_chr3_0386_sp [endoplasmic reticulum]. PAS_chr3_0386_Signal peptidase, no gene assigned.
- PAS_chr3_0386_sp [endoplasmic reticulum] -> PAS_chr3_0386_sp [cytoplasm]. PAS_chr3_0386_export sp to cytosol, no gene assigned.
- 8 Ubiquitin_for_Transfer [cytoplasm] + PAS_chr3_0386_misf_G5 [endoplasmic reticulum] -> 8 Ubiquitin [cytoplasm] + PAS_chr3_0386_misf_G6 [cytoplasm]. PAS_chr3_0386_ERADM_sec_Sbh1p_Sss1p_Ssh1p_Cdc48p_Ubx2p_Ufd1p_Npl4p_complex, no gene assigned.

Subsystem: Transport